Purine metabolism in an organism or community that the file does not name
Subsystem of M14_S347.asm1 (Gibbons-Lab/2023_cdiff_venturelli), a genome-scale metabolic model of an organism or community that the file does not name. It holds 12 reactions and 8 genes.
The model file names no subsystems; reactions are grouped by the subsystem or pathway that their identifiers have in BiGG, VMH, KEGG or MetaCyc, so a group may be only a fragment of its pathway.

1. DGTP:pyruvate 2-O-phosphotransferase, cytosol (AGPOP), EC 2.7.1.40
   DGDP + H+ + Phosphoenolpyruvate → DGTP + Pyruvate  (cytosol)
   Genes: M14_S347_k141_215_279

2. ANTDR
   ATP + Reduced FMN → DATP + FMN C17H19N4O9P + H2O  (cytosol)
   Genes: M14_S347_k141_263_2

3. AP3S
   ADP + ATP + 4 H+ → P1,P3-Bis(5-adenosyl) triphosphate + Diphosphate  (cytosol)
   Genes: M14_S347_k141_140_2

4. TPHAP
   H2O + P1,P3-Bis(5-adenosyl) triphosphate → ADP + AMP + 5 H+  (cytosol)

5. Deoxyguanosine kinase (DGNSK), EC 2.7.1.113, 2.7.1.145, 2.7.1.74
   ATP + Deoxyguanosine → ADP + DGMP + H+  (cytosol)
   Genes: M14_S347_k141_287_37

6. GDPDPKE
   ATP + GTP + 6 H+ → AMP + PppGpp  (cytosol)
   Genes: M14_S347_k141_207_201 or M14_S347_k141_225_28

7. GDTPR
   H2O + PppGpp → 8 H+ + Phosphate + Guanosine 3',5'-bis(diphosphate)  (cytosol)
   Genes: M14_S347_k141_176_40 or M14_S347_k141_225_28

8. PPGPPDPE
   H2O + PppGpp → GTP + 7 H+ + Diphosphate  (cytosol)
   Genes: M14_S347_k141_207_201

9. Ribosylpyrimidine nucleosidase (GNNUC), EC 3.2.2.1, 3.2.2.8
   Guanosine + H2O → Guanine + D-Ribose  (cytosol)
   Genes: M14_S347_k141_108_149

10. R1PI
   2-Deoxy-D-ribose 1-phosphate + 2 H+ ⇌ 2-deoxy-alpha-D-ribose 1-phosphate  (cytosol)

11. RNTR2_2
   Reduced FMN + GTP → DGTP + FMN C17H19N4O9P + H2O  (cytosol)
   Genes: M14_S347_k141_263_2

12. DATP:pyruvate O2-phosphotransferase Purine metabolism EC:2.7.1.40 (r0280)
   DADP + H+ + Phosphoenolpyruvate → DATP + Pyruvate  (cytosol)
   Genes: M14_S347_k141_215_279